One subsystem of KBase model GCF_000238215.1, a genome-scale metabolic model of Tannerella forsythia 92A2: 8 reactions and 5 genes.
The model file names no subsystems; reactions are grouped by the subsystem or pathway that their identifiers have in BiGG, VMH, KEGG or MetaCyc, so a group may be only a fragment of its pathway.

1. 5-methyltetrahydrofolate:NADP+ oxidoreductase, EC 1.5.1.20
   NADP + 5-Methyltetrahydrofolate <-> NADPH + H+ + 5-10-Methylenetetrahydrofolate  (cytosol)
   Genes: BFO_RS10520
   KEGG R01224

2. 5,10-methylenetetrahydrofolate:NADP+ oxidoreductase, EC 1.5.1.5
   NADP + 5-10-Methylenetetrahydrofolate <-> NADPH + 5-10-Methenyltetrahydrofolate  (cytosol)
   Genes: folD [BFO_RS12595]
   KEGG R01220

3. 5,10-Methenyltetrahydrofolate 5-hydrolase(decyclizing), EC 3.5.4.9
   H2O + 5-10-Methenyltetrahydrofolate <-> H+ + 10-Formyltetrahydrofolate  (cytosol)
   Genes: folD [BFO_RS12595]
   KEGG R01655

4. 5-Formiminotetrahydrofolate ammonia-lyase (cyclizing), EC 4.3.1.4
   NH3 + 5-10-Methenyltetrahydrofolate -> 2 H+ + 5-Formiminotetrahydrofolate  (cytosol)
   Genes: BFO_RS03430
   KEGG R02302

5. 5-methyltetrahydrofolate:NAD+ oxidoreductase, EC 1.5.1.20
   NAD + 5-Methyltetrahydrofolate <-> NADH + H+ + 5-10-Methylenetetrahydrofolate  (cytosol)
   Genes: BFO_RS10520
   KEGG R07168

6. 5-Formyltetrahydrofolate cyclo-ligase (ADP-forming), EC 6.3.3.2
   ATP + 5-Formyltetrahydrofolate -> ADP + Phosphate + 5-10-Methenyltetrahydrofolate  (cytosol)
   Genes: BFO_RS02695
   KEGG R02301

7. 5,6,7,8-Tetrahydrofolate:NADP+ oxidoreductase, EC 1.5.1.3
   NADP + Tetrahydrofolate <-> NADPH + H+ + Dihydrofolate  (cytosol)
   Genes: BFO_RS04355
   KEGG R00939

8. Dihydrofolate:NADP+ oxidoreductase, EC 1.5.1.3
   NADP + Dihydrofolate <-> NADPH + H+ + Folate  (cytosol)
   Genes: BFO_RS04355
   KEGG R02236

Genes: BFO_RS10520, folD, BFO_RS03430, BFO_RS02695, BFO_RS04355

Subsystem: One carbon pool by folate